1840518.6 (emmamglass/bacterialvaginosis_interactions): Starch and sucrose metabolism
Organism: Gardnerella sp. 30-4
9 reactions and 15 genes.
The model file names no subsystems; reactions are grouped by the subsystem or pathway that their identifiers have in BiGG, VMH, KEGG or MetaCyc, so a group may be only a fragment of its pathway.
The model names genes by KEGG entries, such as ten:LPB136_00685. These are probably homologs, not this organism's own genes.

1. beta-D-Glucose 1-phosphate 1,6-phosphomutase, EC 5.4.2.6
   beta-D-Glucose 1-phosphate ⇌ beta-D-Glucose 6-phosphate  (cytosol)
   Genes: ten:LPB136_00685 or falb:HYN59_11795

2. 1,4-alpha-D-Glucan:orthophosphate alpha-D-glucosyltransferase, EC 2.4.1.1
   Glucose-1-phosphate + Amylose ⇌ Starch + Phosphate  (cytosol)
   Genes: gva:HMPREF0424_1299 or gva:HMPREF0424_0610 or gva:HMPREF0424_0251 or gvg:HMPREF0421_21227 or gva:HMPREF0424_1298 or gva:HMPREF0424_0023 or gvh:HMPREF9231_0306

3. D-Glucoside glucohydrolase, EC 3.2.1.21
   D-Glucoside + H2O ⇌ D-Glucose + ROH  (cytosol)
   Genes: now:GBF35_11770 or noa:BKM31_32915

4. Cellobiose Glucohydrolase, EC 3.2.1.21
   CELB + H2O ⇌ 2 beta-D-Glucose  (cytosol)
   Genes: now:GBF35_11770 or noa:BKM31_32915

5. Isomaltose 6-alpha-D-glucanohydrolase, EC 3.2.1.10
   Brachiose + H2O ⇌ beta-D-Glucose + ALPHA-D-GLUCOSE  (cytosol)
   Genes: gva:HMPREF0424_1332

6. maltose glucohydrolase, EC 3.2.1.20
   H2O + Maltose ⇌ 2 ALPHA-D-GLUCOSE  (cytosol)
   Genes: gwc:GWCH70_0704

7. R06088, EC 3.2.1.20, 3.2.1.26, 3.2.1.48
   H2O + Sucrose ⇌ ALPHA-D-GLUCOSE + FRUCTOSE  (cytosol)
   Genes: gwc:GWCH70_0704

8. Hexokinase, EC 2.7.1.1, 2.7.1.4
   FRUCTOSE + ATP ⇌ ADP + H+ + 6-O-phosphonato-beta-D-fructofuranose  (cytosol)
   Genes: gva:HMPREF0424_0462

9. Maltose alpha-D-glucosylmutase, EC 5.4.99.16
   Maltose ⇌ TRHL  (cytosol)
   Genes: gva:HMPREF0424_1294